Pathway: Carbon fixation in photosynthetic organisms - Campylobacter fetus subsp. venerealis cfvi03/293
KEGG pathway cfv00710
Organism: Campylobacter fetus subsp. venerealis cfvi03/293 (Prokaryotes > Bacteria > Campylobacterota > Campylobacter)
Genes are placed on KEGG's reference pathway by orthology. The organism may not use every step.
Class: Metabolism > Energy metabolism

Reductive pentose phosphate cycle (Calvin cycle) (module M00165, partly present):
1) CO2 + D-Ribulose 1,5-bisphosphate => 3-Phospho-D-glycerate. Reaction R00024. No gene is listed for this step.
2) 3-Phospho-D-glycerate => 3-Phospho-D-glyceroyl phosphate. ATP + 3-Phospho-D-glycerate <=> ADP + 3-Phospho-D-glyceroyl phosphate (R01512, EC 2.7.2.3). Catalysed by phosphoglycerate kinase: pgk (CFVI03293_1467).
3) 3-Phospho-D-glyceroyl phosphate => D-Glyceraldehyde 3-phosphate. D-Glyceraldehyde 3-phosphate + Orthophosphate + NAD+ <=> 3-Phospho-D-glyceroyl phosphate + NADH + H+ (R01061, EC 1.2.1.12). Catalysed by glyceraldehyde 3-phosphate dehydrogenase (phosphorylating): gapA (CFVI03293_1468).
4) D-Glyceraldehyde 3-phosphate <=> Glycerone phosphate (R01015, EC 5.3.1.1). Catalysed by triosephosphate isomerase (TIM): tpiA (CFVI03293_1466).
5) D-Glyceraldehyde 3-phosphate + Glycerone phosphate => D-Fructose 1,6-bisphosphate. D-Fructose 1,6-bisphosphate <=> Glycerone phosphate + D-Glyceraldehyde 3-phosphate (R01068, EC 4.1.2.13). Catalysed by fructose-bisphosphate aldolase, class II: fbaA (CFVI03293_0511).
6) D-Fructose 1,6-bisphosphate => D-Fructose 6-phosphate. D-Fructose 1,6-bisphosphate + H2O <=> D-Fructose 6-phosphate + Orthophosphate (R00762, EC 3.1.3.11). Catalysed by fructose-1,6-bisphosphatase I: fbp (CFVI03293_0955).
7) D-Fructose 6-phosphate + D-Glyceraldehyde 3-phosphate <=> D-Erythrose 4-phosphate + D-Xylulose 5-phosphate (R01067, EC 2.2.1.1). Catalysed by transketolase: tkt (CFVI03293_0069), CFVI03293_1619, CFVI03293_1620.
8) D-Erythrose 4-phosphate + Glycerone phosphate => Sedoheptulose 1,7-bisphosphate. Sedoheptulose 1,7-bisphosphate <=> Glycerone phosphate + D-Erythrose 4-phosphate (R01829, EC 4.1.2.13). Catalysed by fructose-bisphosphate aldolase, class II: fbaA.
9) From the product of step 7: D-Erythrose 4-phosphate + D-Fructose 6-phosphate => Sedoheptulose 7-phosphate + D-Glyceraldehyde 3-phosphate. Sedoheptulose 7-phosphate + D-Glyceraldehyde 3-phosphate <=> D-Erythrose 4-phosphate + D-Fructose 6-phosphate (R08575, EC 2.2.1.2). Catalysed by transaldolase: tal (CFVI03293_0333).
10) From the product of step 8: Sedoheptulose 1,7-bisphosphate => Sedoheptulose 7-phosphate. Reaction R01845. No gene is listed for this step.
11) Sedoheptulose 7-phosphate + D-Glyceraldehyde 3-phosphate <=> D-Ribose 5-phosphate + D-Xylulose 5-phosphate (R01641, EC 2.2.1.1). Catalysed by transketolase: tkt, CFVI03293_1619, CFVI03293_1620.
12) D-Ribose 5-phosphate <=> D-Ribulose 5-phosphate (R01056, EC 5.3.1.6). Catalysed by ribose 5-phosphate isomerase B: rpiB (CFVI03293_1168).
13) From the product of step 11: D-Xylulose 5-phosphate => D-Ribulose 5-phosphate. D-Ribulose 5-phosphate <=> D-Xylulose 5-phosphate (R01529, EC 5.1.3.1). Catalysed by ribulose-phosphate 3-epimerase: rpe (CFVI03293_0888).
14) D-Ribulose 5-phosphate => D-Ribulose 1,5-bisphosphate. Reaction R01523. No gene is listed for this step.

Further reactions:
* Oxaloacetate => (S)-Malate. (S)-Malate + NAD+ <=> Oxaloacetate + NADH + H+ (R00342, EC 1.1.1.37). Catalysed by malate dehydrogenase: mdh (CFVI03293_0842).
* Oxaloacetate => Phosphoenolpyruvate. ATP + Oxaloacetate <=> ADP + Phosphoenolpyruvate + CO2 (R00341, EC 4.1.1.49). Catalysed by phosphoenolpyruvate carboxykinase (ATP): pckA (CFVI03293_1344).
* (S)-Malate <=> Pyruvate + CO2. (S)-Malate + NADP+ <=> Pyruvate + CO2 + NADPH + H+ (R00216, EC 1.1.1.40). Catalysed by malate dehydrogenase (oxaloacetate-decarboxylating)(NADP+): mez (CFVI03293_1591).

Compounds on the reference map, across all species:
H2O; CO2; Pyruvate; Oxaloacetate; L-Alanine; L-Aspartate; Phosphoenolpyruvate; D-Fructose 6-phosphate; Glycerone phosphate; D-Ribose 5-phosphate; D-Glyceraldehyde 3-phosphate; (S)-Malate; 3-Phospho-D-glycerate; D-Ribulose 5-phosphate; D-Xylulose 5-phosphate; 3-Phospho-D-glyceroyl phosphate; D-Erythrose 4-phosphate; D-Fructose 1,6-bisphosphate; Sedoheptulose 1,7-bisphosphate; D-Ribulose 1,5-bisphosphate; Sedoheptulose 7-phosphate

Related pathways:
* Glycolysis / Gluconeogenesis; Phenylalanine, tyrosine and tryptophan biosynthesis; Glyoxylate and dicarboxylate metabolism; Other carbon fixation pathways
